One subsystem of Pediococcus pentosaceus ATCC 25745 (saranicolesousa/Project), a genome-scale metabolic model of Pediococcus pentosaceus ATCC 25745: 3 reactions and 2 genes.
The model file names no subsystems; reactions are grouped by the subsystem or pathway that their identifiers have in BiGG, VMH, KEGG or MetaCyc, so a group may be only a fragment of its pathway.

1. 2-Acetolactate pyruvate-lyase (carboxylating), EC 2.2.1.6
   Thiamine diphosphate + (S)-2-Acetolactate <=> pyruvate + Hydroxy ethyl Thiamin diphosphate  (cytoplasm)
   Genes: 278197.10.peg.377

2. Pyridoxine biosynthesis glutamine amidotransferase, EC 2.4.2.-
   L-glutamine + D-ribulose 5-phosphate(2-) + Glyceraldehyde 3-phosphate => H+ + 3 H2O + L-glutamate(1-) + phosphate + Pyridoxal 5'-phosphate  (cytoplasm)
   Genes: unknown gene

3. ornithine transacetylase, EC 2.3.1.35
   L-glutamate(1-) + N(2)-acetyl-L-ornithine <=> Ornithine + N-acetyl-L-glutamate(2-)  (cytoplasm)
   Genes: 278197.10.peg.99

Subsystem: Amino Acid Metabolism